blankName (saracardoso/Metabolic_Models): Propanoate metabolism
Organism: Homo sapiens
21 reactions and 45 genes.

1. MAR00153, EC 6.2.1.17, 6.2.1.1, 3.1.2.2
   ATP + CoA + propanoate => AMP + PPi + propanoyl-CoA  (cytosol)
   Genes: ACSS3 or ACSS2 or ACSS1
   Evidence: PMID 11013297, 11013297, 10843999, 11150295, 1924964, 2009071, 7341659 Closed in the default model.

2. MAR04331, EC 6.2.1.17, 6.2.1.1
   AMP + H+ + propanoyl-CoA => CoA + propinol adenylate  (cytosol)
   Genes: ACSS3 or ACSS2 or ACSS1
   Evidence: PMID 10843999, 1924964, 2009071, 2884217, 7341659 Closed in the default model.

3. MAR08078
   H2O + OAA + propanoyl-CoA => 2-methylcitrate + CoA + H+  (cytosol)

4. MAR03800, EC 1.2.7.2
   2-oxobutyrate + CoA + NAD+ => CO2 + NADH + propanoyl-CoA  (mitochondria)
   Genes: BCKDHB and DLD and DBT and BCKDHA
   Evidence: PMID 2649080, 283398, 3718468, 9381974 Closed in the default model.

5. MAR03212, EC 1.3.99.3
   FAD + propanoyl-CoA => acrylyl-CoA + FADH2  (mitochondria)
   Genes: ACAD10 or ACADM or ACADS or ACAD8 or ACAD9 or ACADSB or ACAD11 Closed in the default model.

6. MAR03797, EC 6.2.1.17
   AMP + PPi + propanoyl-CoA <=> ATP + CoA + propanoate  (mitochondria)
   Genes: ACSS3 or ACSS2 or ACSS1
   Evidence: PMID 10843999, 11150295, 1924964, 2009071, 7341659

7. MAR04460, EC 6.2.1.1, 6.2.1.17
   ATP + H+ + propanoate => PPi + propinol adenylate  (mitochondria)
   Genes: ACSS3 or ACSS2 or ACSS1
   Evidence: PMID 10843999, 1924964, 2009071, 2884217, 7341659 Closed in the default model.

8. Formation of 2-Methyl-3-Oxo-Valeryl Coa, EC 2.3.1.9
   2 propanoyl-CoA <=> CoA + 2-Methyl-3-Oxo-Valeryl Coenzyme A  (mitochondria)
   Genes: ACAT1

9. Formation of 2-Methyl-3-Oxo-Valerate
   H2O + 2-Methyl-3-Oxo-Valeryl Coenzyme A => CoA + H+ + 2-Methyl-3-Oxo-Valerate  (mitochondria)

10. MAR04105, EC 4.1.1.9
   H+ + malonyl-CoA => acetyl-CoA + CO2  (cytosol)
   Genes: MLYCD
   Evidence: PMID 101148, 10455107, 15003260, 4180063, 4731972, 5578610, 9869665

11. MAR04106, EC 4.1.1.9
   H+ + malonyl-CoA => acetyl-CoA + CO2  (mitochondria)
   Genes: MLYCD
   Evidence: PMID 101148, 10455107, 15003260, 4180063, 4731972, 5578610, 9869665

12. MAR04107, EC 4.1.1.9
   H+ + malonyl-CoA => acetyl-CoA + CO2  (peroxisome)
   Genes: MLYCD
   Evidence: PMID 101148, 10455107, 15003260, 4180063, 4731972, 5578610, 9869665

13. MAR04459, EC 6.2.1.1, 6.2.1.17
   ATP + H+ + propanoate => PPi + propinol adenylate  (cytosol)
   Genes: ACSS3 or ACSS2 or ACSS1
   Evidence: PMID 10843999, 1924964, 2009071, 2884217, 7341659 Closed in the default model.

14. MAR04464, EC 4.1.1.4
   acetoacetate + H+ => acetone + CO2  (mitochondria)
   Evidence: PMID 4076528, 4624981, 963888

15. MAR04741, EC 3.1.2.4
   3-hydroxypropionyl-CoA + H2O => CoA + H+ + hydracrylate  (mitochondria)
   Genes: HIBCH
   Evidence: PMID 10989434, 8188708, 8824301

16. MAR04497, EC 1.1.1.59
   hydracrylate + NAD+ => 3-oxopropanoate + H+ + NADH  (mitochondria)
   Genes: DHCR24
   Evidence: PMID 13672942

17. MAR04282, EC 1.2.1.18, 1.2.1.27
   3-oxopropanoate + CoA + NAD+ => acetyl-CoA + CO2 + NADH  (mitochondria)
   Genes: ALDH6A1
   Evidence: PMID 10989432, 1527093, 2768248, 4285894

18. MAR09803
   2 H+ + malonyl-CoA + NADPH => H2O + NADP+ + 3-oxopropionyl-CoA  (mitochondria) Closed in the default model.

19. MAR09804, EC 1.1.1.-
   3-hydroxypropionyl-CoA + NADP+ => H+ + NADPH + 3-oxopropionyl-CoA  (mitochondria)
   Genes: HSD17B14 or HSD3B7 or DHRS2 or HTATIP2 or RDH10 or MDH1B or RDH12 or CBR4 or CTBP1 or RDH13 or BDH2 or HSD11B1L or SDR9C7 or SDR16C5 or HSD11B2 or SDR42E2 or SDR42E1 or WWOX or AKR1C1 or ADH5 or AKR1B10 or HSD17B11 or AKR1C4 or HSD17B8 or AKR1B15 or RDH14 Closed in the default model.

20. Acetate Coenzyme A Ligase (ADP-Forming), EC 6.2.1.13
   ATP + CoA + propanoate => ADP + Pi + propanoyl-CoA  (cytosol)
   Genes: ACSS2
   Evidence: PMID 10843999

21. Formation of 2-Methyl-3-Hydroxy-Valerate
   H+ + NADH + 2-Methyl-3-Oxo-Valerate <=> NAD+ + 2-Methyl-3-Hydroxy-Valerate  (cytosol)

Genes: ACSS3, ACSS2, ACSS1, ACAD10, ACADM, ACADS, ACAD8, ACAD9, ACADSB, ACAD11, BCKDHB, DLD, DBT, BCKDHA, MLYCD, ALDH6A1, DHCR24, HIBCH, HSD17B14, HSD3B7, DHRS2, HTATIP2, RDH10, MDH1B, RDH12, CBR4, CTBP1, RDH13, BDH2, HSD11B1L, SDR9C7, SDR16C5, HSD11B2, SDR42E2, SDR42E1, WWOX, AKR1C1, ADH5, AKR1B10, HSD17B11, AKR1C4, HSD17B8, AKR1B15, RDH14, ACAT1